Path2Models BMID000000140698: Sulfur metabolism
Organism: Blochmannia pennsylvanicus (strain BPEN)
13 reactions and 11 genes.
The model assigns no subsystems; reactions are grouped by the KEGG pathway of their KEGG reaction, so a group may be only a fragment of its pathway. Arrows are two-way because the pipeline did not curate directions.

1. O3-acetyl-L-serine:hydrogen-sulfide 2-amino-2-carboxyethyltransferase, EC 2.5.1.47, 2.5.1.49, 2.5.1.65, 4.2.99.8
   acetate + L-cysteine zwitterion <=> O-acetyl-L-serine zwitterion + hydrogen sulfide  (intracellular)
   Genes: BPEN_525

2. acetyl-CoA:L-serine O-acetyltransferase, EC 2.3.1.30
   CoA + O-acetyl-L-serine zwitterion <=> acetyl-CoA(4-) + L-serine  (intracellular)
   Genes: BPEN_625

3. O4-succinyl-L-homoserine:hydrogen sulfide S-(3-amino-3-carboxypropyl)transferase, EC 2.5.1.-, 2.5.1.48, 4.2.99.9
   O-succinyl-L-homoserinate(1-) + hydrogen sulfide <=> homocysteine zwitterion + succinate(2-)  (intracellular)
   Genes: BPEN_620

4. hydrogen-sulfide:NADP+ oxidoreductase, EC 1.8.1.2, 1.8.2.2
   3 H2O + 3 NADP(+) + hydrogen sulfide <=> 3 H(+) + 3 NADPH + HSO(3)(-)  (intracellular)
   Genes: BPEN_163 or BPEN_164

5. adenosine 3',5'-bisphosphate,sulfite:oxidized-thioredoxin oxidoreductase (3'-phosphoadenosine-5'-phosphosulfate -forming), EC 1.8.4.8
   H(+) + thioredoxin disulfide + adenosine 3',5'-bisphosphate + HSO(3)(-) <=> thioredoxin + 3'-phosphoadenosine-5'-phosphosulfate  (intracellular)
   Genes: BPEN_165

6. ATP:adenylylsulfate 3'-phosphotransferase, EC 2.7.1.25
   H(+) + 3'-phosphoadenosine-5'-phosphosulfate + ADP <=> adenosine 5'-phosphosulfate + ATP  (intracellular)
   Genes: BPEN_169 or BPEN_091

7. ATP:sulfate adenylyltransferase, EC 2.7.7.4
   H(+) + ATP + sulfate <=> diphosphate(3-) + adenosine 5'-phosphosulfate  (intracellular)
   Genes: BPEN_167 or BPEN_168

8. 3'-Phospho-5'-adenylyl sulfate 3'-phosphohydrolase, EC 3.1.3.7
   H2O + 3'-phosphoadenosine-5'-phosphosulfate <=> adenosine 5'-phosphosulfate + phosphate  (intracellular)
   Genes: BPEN_091 or BPEN_169

9. ADP:sulfate adenylyltransferase, EC 2.7.7.5
   H(+) + sulfate + ADP <=> adenosine 5'-phosphosulfate + phosphate  (intracellular)
   Genes: BPEN_167 or BPEN_168

10. Adenylylsulfate sulfohydrolase, EC 3.6.2.1
   H2O + adenosine 5'-phosphosulfate <=> 2 H(+) + AMP + sulfate  (intracellular)
   Genes: BPEN_167 or BPEN_168

11. Hydrogen-sulfide:ferredoxin oxidoreductase, EC 1.8.7.1
   8 H(+) + 3 reduced ferredoxin + HSO(3)(-) <=> 3 oxidized ferredoxin + 3 H2O + hydrogen sulfide  (intracellular)
   Genes: BPEN_163 or BPEN_164

12. hydrogen-sulfide:acceptor oxidoreductase, EC 1.8.99.1
   3 H2O + hydrogen sulfide + an oxidized electron acceptor <=> 6 H(+) + AH2 + HSO(3)(-)  (intracellular)
   Genes: BPEN_163 or BPEN_164

13. Succinyl-CoA:L-homoserine O-succinyltransferase, EC 2.3.1.46
   CoA + O-succinyl-L-homoserinate(1-) <=> L-homoserine zwitterion + succinyl-CoA(5-)  (intracellular)
   Genes: BPEN_657

Genes: BPEN_167, BPEN_168, BPEN_169, BPEN_091, BPEN_620, BPEN_525, BPEN_625, BPEN_657, BPEN_165, BPEN_163, BPEN_164